bin24.fa_assembly.RAST.mdl (vicru93/Community-scale-metabolic-modelling-in-AD): One carbon pool by folate
Organism: an organism or community that the file does not name
6 reactions and 11 genes.
The model file names no subsystems; reactions are grouped by the subsystem or pathway that their identifiers have in BiGG, VMH, KEGG or MetaCyc, so a group may be only a fragment of its pathway.

1. 5,10-methylenetetrahydrofolate:NADP+ oxidoreductase, EC 1.5.1.5
   NADP + 5-10-Methylenetetrahydrofolate <-> NADPH + 5-10-Methenyltetrahydrofolate  (cytosol)
   Genes: bin24.fa_assembly.RAST.CDS.723

2. 5,10-Methenyltetrahydrofolate 5-hydrolase(decyclizing), EC 3.5.4.9
   H2O + 5-10-Methenyltetrahydrofolate <-> H+ + 10-Formyltetrahydrofolate  (cytosol)
   Genes: bin24.fa_assembly.RAST.CDS.723

3. rxn03005, EC 2.1.2.2
   2 H+ + Tetrahydrofolate + N-Formyl-GAR <-> H2O + 5-10-Methenyltetrahydrofolate + GAR  (cytosol)
   Genes: bin24.fa_assembly.RAST.CDS.2358_mRNA and bin24.fa_assembly.RAST.CDS.2511_mRNA and bin24.fa_assembly.RAST.CDS.2358 and bin24.fa_assembly.RAST.CDS.2511

4. S-Aminomethyldihydrolipoylprotein:(6S)-tetrahydrofolate aminomethyltransferase (ammonia-forming), EC 2.1.2.10
   H2O + 5-10-Methenyltetrahydrofolate <-> H+ + 5-Formyltetrahydrofolate  (cytosol)
   Genes: bin24.fa_assembly.RAST.CDS.2325 and bin24.fa_assembly.RAST.CDS.2325_mRNA

5. 5,6,7,8-Tetrahydrofolate:NADP+ oxidoreductase, EC 1.5.1.3
   NADP + Tetrahydrofolate <-> NADPH + H+ + Dihydrofolate  (cytosol)
   Genes: bin24.fa_assembly.RAST.CDS.1594_mRNA and bin24.fa_assembly.RAST.CDS.1594 and bin24.fa_assembly.RAST.CDS.945_mRNA and bin24.fa_assembly.RAST.CDS.945

6. Dihydrofolate:NADP+ oxidoreductase, EC 1.5.1.3
   NADP + Dihydrofolate <-> NADPH + H+ + Folate  (cytosol)
   Genes: bin24.fa_assembly.RAST.CDS.1594_mRNA and bin24.fa_assembly.RAST.CDS.1594 and bin24.fa_assembly.RAST.CDS.945_mRNA and bin24.fa_assembly.RAST.CDS.945